Riboflavin metabolism in Bifidobacteriaceae bacterium NR016
Subsystem of 2026093.4 (emmamglass/bacterialvaginosis_interactions), a genome-scale metabolic model of Bifidobacteriaceae bacterium NR016. It holds 4 reactions and 3 genes.
The model file names no subsystems; reactions are grouped by the subsystem or pathway that their identifiers have in BiGG, VMH, KEGG or MetaCyc, so a group may be only a fragment of its pathway.
Identifiers like clt:CM240_0372 are KEGG genes, often of other species, which seem to stand in for this genome's matching genes.

- 5-Amino-6--5-phosphoribitylaminouracil + H2O => 4--1-D-Ribitylamino-5-aminouracil + Phosphate in the cytosol. 5-amino-6-(5-phosphoribitylamino)uracil phosphatase (EC 3.1.3.-, 3.1.3.104), encoded by clt:CM240_0372.
- Riboflavin + ATP <=> ADP + FMN in the cytosol. ATP:riboflavin 5'-phosphotransferase (EC 2.7.1.26), encoded by sbr:SY1_23010 or gva:HMPREF0424_0288.
- ATP + FMN => FAD + PPi in the cytosol. ATP:FMN adenylyltransferase (EC 2.7.7.2), encoded by sbr:SY1_23010 or gva:HMPREF0424_0288.
- FAD + H2O => FMN + AMP + 2 H+ in the cytosol. FAD nucleotidohydrolase (EC 3.6.1.18, 3.6.1.9), no gene assigned.